Sulfur cycle - Peptoniphilus genitalis
KEGG pathway pgk01320
Organism: Peptoniphilus genitalis (Prokaryotes > Bacteria > other Bacillota > Peptoniphilus)
Derived from the reference map by orthology, which does not show that the pathway is active here.
Only part of this genome's gene assignments is listed here.
Class: Pathway map

[Reactions]
- Hydrogen sulfide => L-Cysteine. O-Acetyl-L-serine + Hydrogen sulfide <=> L-Cysteine + Acetate (R00897, EC 2.5.1.47). Catalysed by cysteine synthase: cysK (M9426_07080).

[Modules complete in this genome]
- Cysteine biosynthesis, serine => cysteine (M00021)
